chlorophyll degradation in an organism or community that the file does not name
Subsystem of Model Exported from COBRA Toolbox (emilpaulitz/PCM), a genome-scale metabolic model of an organism or community that the file does not name. It holds 5 reactions and 3 genes.

- H2O, water + Epoxypheophorbide a <=> Red chlorophyll catabolite in the chloroplast. R11228 (EC 1.14.15.17), no gene assigned.
- 2 Oxidized ferredoxin + Primary fluorescent chlorophyll catabolite <=> 2 H+, proton + 2 Reduced ferredoxin + Red chlorophyll catabolite in the chloroplast. primary fluorescent chlorophyll catabolite:ferredoxin oxidoreductase (EC 1.3.7.12), encoded by At4g37000.
- O2, oxygen + 2 H+, proton + 2 Reduced ferredoxin + Pheophorbide a => 2 Oxidized ferredoxin + Red chlorophyll catabolite in the chloroplast. pheophorbide-a,ferredoxin:oxygen oxidoreductase (biladiene-forming) (EC 1.14.15.17), encoded by At3g44880. Imported from aragem model, gpr from Uniprot
- 4 H+, proton + Chlorophyllide a <=> Magnesium_cation + Pheophorbide a in the chloroplast. chlorophyllide magnesium-lyase (pheophorbide-forming) (EC 4.99.1.10), encoded by At4g11910.
- Primary fluorescent chlorophyll catabolite [chloroplast] => Primary fluorescent chlorophyll catabolite [cytosol]. Transport of primary fluorescent chlorophyll catabolite to rest of the cell, no gene assigned.

Genes: At3g44880, At4g11910, At4g37000